One subsystem of DL (cumbof/muODE), a genome-scale metabolic model of an organism or community that the file does not name: 11 reactions and 3 genes.

1. L-Aspartate:2-oxoglutarate aminotransferase, EC 2.6.1.1, 2.6.1.57, 2.6.1.27
   2-Oxoglutarate + L-Aspartate <=> L-Glutamate + Oxaloacetate  (cytosol)
   Genes: CP102280_1_1791 or CP102280_1_1844 or CP102280_1_2507
   KEGG R00355; MetaNetX MNXR96079

2. L-Tryptophan:2-oxoglutarate aminotransferase, EC 2.6.1.1, 2.6.1.57, 2.6.1.27
   2-Oxoglutarate + L-Tryptophan <=> L-Glutamate + Indolepyruvate  (cytosol)
   Genes: CP102280_1_1791 or CP102280_1_1844 or CP102280_1_2507
   KEGG R00684; MetaNetX MNXR104947

3. L-Phenylalanine:2-oxoglutarate aminotransferase, EC 2.6.1.1, 2.6.1.57, 2.6.1.27
   2-Oxoglutarate + L-Phenylalanine <=> L-Glutamate + Phenylpyruvate  (cytosol)
   Genes: CP102280_1_1791 or CP102280_1_1844 or CP102280_1_2507
   MetaNetX MNXR102631

4. L-Tyrosine:2-oxoglutarate aminotransferase, EC 2.6.1.1, 2.6.1.57, 2.6.1.27
   2-Oxoglutarate + L-Tyrosine <=> L-Glutamate + p-hydroxyphenylpyruvate  (cytosol)
   Genes: CP102280_1_1791 or CP102280_1_1844 or CP102280_1_2507
   KEGG R00734; MetaNetX MNXR105000

5. L-Cysteine:2-oxoglutarate aminotransferase, EC 2.6.1.1, 2.6.1.57, 2.6.1.27
   2-Oxoglutarate + L-Cysteine <=> L-Glutamate + Mercaptopyruvate  (cytosol)
   Genes: CP102280_1_1791 or CP102280_1_1844 or CP102280_1_2507
   KEGG R00895, R00896; MetaNetX MNXR96990

6. L-Cysteate:2-oxoglutarate aminotransferase, EC 2.6.1.1, 2.6.1.57, 2.6.1.27
   2-Oxoglutarate + L-Cysteate <=> L-Glutamate + 3-Sulfopyruvate  (cytosol)
   Genes: CP102280_1_1791 or CP102280_1_1844 or CP102280_1_2507
   KEGG R02433; MetaNetX MNXR95161

7. 3-Sulfino-L-alanine:2-oxoglutarate aminotransferase, EC 2.6.1.1, 2.6.1.57, 2.6.1.27
   2-Oxoglutarate + 3-Sulfinoalanine <=> L-Glutamate + 3-Sulfinopyruvate  (cytosol)
   Genes: CP102280_1_1791 or CP102280_1_1844 or CP102280_1_2507
   KEGG R02619; MetaNetX MNXR107620

8. 5-Hydroxy-L-tryptophan:2-oxoglutarate aminotransferase, EC 2.6.1.1, 2.6.1.57, 2.6.1.27
   2-Oxoglutarate + 5-Hydroxy-L-tryptophan <=> L-Glutamate + 5-Hydroxyindolepyruvate  (cytosol)
   Genes: CP102280_1_1791 or CP102280_1_1844 or CP102280_1_2507
   MetaNetX MNXR107675

9. 2-keto-4-methylthiobutyrate transamination, EC 2.6.1.1, 2.6.1.57, 2.6.1.27
   L-Glutamate + 4-methylthio 2-oxobutyrate <=> 2-Oxoglutarate + L-Methionine  (cytosol)
   Genes: CP102280_1_1791 or CP102280_1_1844 or CP102280_1_2507
   KEGG R07396; MetaNetX MNXR95923

10. L-erythro-4-Hydroxyglutamate:2-oxoglutarate aminotransferase, EC 2.6.1.1, 2.6.1.57, 2.6.1.27
   2-Oxoglutarate + (2S,4R)-2-amino-4-hydroxypentanedioate <=> L-Glutamate + (2R)-2-hydroxy-4-oxopentanedioate  (cytosol)
   Genes: CP102280_1_1791 or CP102280_1_1844 or CP102280_1_2507

11. L-arogenate:2-oxoglutarate aminotransferase, EC 2.6.1.1, 2.6.1.57, 2.6.1.27
   Oxaloacetate + Pretyrosine <=> L-Aspartate + Prephenate  (cytosol)
   Genes: CP102280_1_1791 or CP102280_1_1844 or CP102280_1_2507
   KEGG R01731; MetaNetX MNXR107146

Genes: CP102280_1_1791, CP102280_1_1844, CP102280_1_2507

Subsystem: L-phenylalanine degradation II (anaerobic)